# Sulfur cycle - Purpureocillium takamizusanense
KEGG pathway ptkz01320
Organism: Purpureocillium takamizusanense (Eukaryotes > Fungi > Ascomycetes > Sordariomycetes)
The steps and any description are KEGG's general ones. This genome's genes are matched to them by orthology.
Class: Pathway map

Assimilatory sulfate reduction, sulfate => H2S (module M00176, complete in this genome):
1) Sulfate => Adenylyl sulfate. ATP + Sulfate <=> Diphosphate + Adenylyl sulfate (R00529, EC 2.7.7.4). Catalysed by sulfate adenylyltransferase: MET3 (JDV02_009992).
2) Adenylyl sulfate => 3'-Phosphoadenylyl sulfate. ATP + Adenylyl sulfate <=> ADP + 3'-Phosphoadenylyl sulfate (R00509, EC 2.7.1.25). Catalysed by adenylylsulfate kinase: MET14 (JDV02_001786).
3) 3'-Phosphoadenylyl sulfate => Sulfite. Thioredoxin + 3'-Phosphoadenylyl sulfate <=> Thioredoxin disulfide + Sulfite + Adenosine 3',5'-bisphosphate (R02021, EC 1.8.4.8). Catalysed by phosphoadenosine phosphosulfate reductase: MET16 (JDV02_000493).
4) Sulfite => Hydrogen sulfide. Hydrogen sulfide + 3 NADP+ + 3 H2O <=> Sulfite + 3 NADPH + 3 H+ (R00858, EC 1.8.1.2). Catalysed by sulfite reductase (NADPH) flavoprotein alpha-component: MET10 (JDV02_008539); sulfite reductase (NADPH) hemoprotein beta-component: MET5 (JDV02_006508).

Further reactions:
  Hydrogen sulfide => L-Cysteine. O-Acetyl-L-serine + Hydrogen sulfide <=> L-Cysteine + Acetate (R00897, EC 2.5.1.47). Catalysed by cysteine synthase: CYS17 (JDV02_000875), cys12 (JDV02_009363); O-acetylhomoserine/O-acetylserine sulfhydrylase: MET15_1 (JDV02_006444).

Modules complete in this genome:
  Assimilatory sulfate reduction, sulfate => H2S (M00176)
